L-tryptophan degradation IV (via indole-3-lactate) in an organism or community that the file does not name
Subsystem of E_rectale_ATCC33656 (cumbof/muODE), a genome-scale metabolic model of an organism or community that the file does not name. It holds 9 reactions and 3 genes.

1. L-Aspartate:2-oxoglutarate aminotransferase (rxn00260_c0), EC 2.6.1.1, 2.6.1.57, 2.6.1.27
   2-Oxoglutarate + L-Aspartate <=> L-Glutamate + Oxaloacetate  (cytosol)
   Genes: NC_012781_1_2262 or NC_012781_1_2662 or NC_012781_1_481
   KEGG R00355; MetaNetX MNXR96079

2. L-Tryptophan:2-oxoglutarate aminotransferase (rxn00483_c0), EC 2.6.1.1, 2.6.1.57, 2.6.1.27
   2-Oxoglutarate + L-Tryptophan <=> L-Glutamate + Indolepyruvate  (cytosol)
   Genes: NC_012781_1_2262 or NC_012781_1_2662 or NC_012781_1_481
   KEGG R00684; MetaNetX MNXR104947

3. L-Phenylalanine:2-oxoglutarate aminotransferase (rxn00493_c0), EC 2.6.1.1, 2.6.1.57, 2.6.1.27
   2-Oxoglutarate + L-Phenylalanine <=> L-Glutamate + Phenylpyruvate  (cytosol)
   Genes: NC_012781_1_2262 or NC_012781_1_2662 or NC_012781_1_481
   MetaNetX MNXR102631

4. L-Tyrosine:2-oxoglutarate aminotransferase (rxn00527_c0), EC 2.6.1.1, 2.6.1.57, 2.6.1.27
   2-Oxoglutarate + L-Tyrosine <=> L-Glutamate + p-hydroxyphenylpyruvate  (cytosol)
   Genes: NC_012781_1_2262 or NC_012781_1_2662 or NC_012781_1_481
   KEGG R00734; MetaNetX MNXR105000

5. L-Cysteine:2-oxoglutarate aminotransferase (rxn00647_c0), EC 2.6.1.1, 2.6.1.57, 2.6.1.27
   2-Oxoglutarate + L-Cysteine <=> L-Glutamate + Mercaptopyruvate  (cytosol)
   Genes: NC_012781_1_2262 or NC_012781_1_2662 or NC_012781_1_481
   KEGG R00895, R00896; MetaNetX MNXR96990

6. L-Cysteate:2-oxoglutarate aminotransferase (rxn01757_c0), EC 2.6.1.1, 2.6.1.57, 2.6.1.27
   2-Oxoglutarate + L-Cysteate <=> L-Glutamate + 3-Sulfopyruvate  (cytosol)
   Genes: NC_012781_1_2262 or NC_012781_1_2662 or NC_012781_1_481
   KEGG R02433; MetaNetX MNXR95161

7. 3-Sulfino-L-alanine:2-oxoglutarate aminotransferase (rxn01906_c0), EC 2.6.1.1, 2.6.1.57, 2.6.1.27
   2-Oxoglutarate + 3-Sulfinoalanine <=> L-Glutamate + 3-Sulfinopyruvate  (cytosol)
   Genes: NC_012781_1_2262 or NC_012781_1_2662 or NC_012781_1_481
   KEGG R02619; MetaNetX MNXR107620

8. 5-Hydroxy-L-tryptophan:2-oxoglutarate aminotransferase (rxn01947_c0), EC 2.6.1.1, 2.6.1.57, 2.6.1.27
   2-Oxoglutarate + 5-Hydroxy-L-tryptophan <=> L-Glutamate + 5-Hydroxyindolepyruvate  (cytosol)
   Genes: NC_012781_1_2262 or NC_012781_1_2662 or NC_012781_1_481
   MetaNetX MNXR107675

9. L-erythro-4-Hydroxyglutamate:2-oxoglutarate aminotransferase (rxn15507_c0), EC 2.6.1.1, 2.6.1.57, 2.6.1.27
   2-Oxoglutarate + (2S,4R)-2-amino-4-hydroxypentanedioate <=> L-Glutamate + (2R)-2-hydroxy-4-oxopentanedioate  (cytosol)
   Genes: NC_012781_1_2262 or NC_012781_1_2662 or NC_012781_1_481

Genes: NC_012781_1_2262, NC_012781_1_2662, NC_012781_1_481